997879.7 (emmamglass/PATHGENN): Taurine and hypotaurine metabolism
Organism: Bacteroides fragilis CL03T12C07
5 reactions and 4 genes.
The model file names no subsystems; reactions are grouped by the subsystem or pathway that their identifiers have in BiGG, VMH, KEGG or MetaCyc, so a group may be only a fragment of its pathway.
Identifiers like bfr:BF0479 are KEGG genes, often of other species, which seem to stand in for this genome's matching genes.

reaction | equation | compartment | EC | gene rule | PMID
Acetate Kinase (Ec:2.7.2.1) | ATP + Acetate <=> Acetylphosphate + ADP | cytosol | 2.7.2.1, 2.7.2.15 | bfr:BF0479 | -
Acetyl-Coa:Phosphate Acetyltransferase | Phosphate + Acetyl-CoA <=> CoA + Acetylphosphate | cytosol | 2.3.1.8 | bfr:BF0478 | -
3-Sulfino-L-alanine carboxy-lyase | H+ + 3-Sulfinoalanine => Hypotaurine + CO2 | cytosol | 4.1.1.15, 4.1.1.29 | bfr:BF0454 | -
3-Sulfo-L-Alanine Carboxy-Lyase (Taurine-Forming) | H+ + L-Cysteate => CO2 + Taurine | cytosol | 4.1.1.-, 4.1.1.15, 4.1.1.29 | bfr:BF0454 | -
(5-L-Glutamyl)-Peptide:Taurine 5-Glutamyltransferase | Taurine + (5-L-Glutamyl)-peptide <=> 5-Glutamyl-taurine + Peptide | cytosol | 2.3.2.2 | hpaz:K756_11830 | -

Genes: bfr:BF0479, bfr:BF0478, hpaz:K756_11830, bfr:BF0454